sMtb_sbml_2 (erolkavvas/iEK1011_materials): genome-scale metabolic model of Mycobacterium tuberculosis H37Rv
File sMtb_sbml_2.xml in the GitHub repository erolkavvas/iEK1011_materials.
Model created from Excel spreadsheet: sMtb2.xls

The model has 1192 reactions, 1047 metabolites and 915 genes. Metabolites by compartment: cytoplasm 928, extracellular 119.

Subsystems (reactions, genes):
- Mycolic acid pathway: 193, 40
- Transport: 163, 91
- Lipid metabolism: 89, 129
- Dimycocerosate ester biosynthesis: 79, 24
- Cofactor biosynthesis: 55, 56
- Purine metabolism: 47, 41
- Cholesterol degradation: 34, 32
- Pyrimidine metabolism: 31, 24
- Cysteine and methionine metabolism: 26, 18
- Folate biosynthesis: 24, 11
- Alanine, aspartate and glutamate metabolism: 24, 28
- Glycolysis / Gluconeogenesis: 21, 29
- Glycine, serine and threonine metabolism: 19, 24
- Beta-oxidation pathway: 19, 60
- Starch and sucrose metabolism: 18, 16
- Porphyrin metabolism: 16, 12
- Nicotinate and nicotinamide metabolism: 15, 15
- Pentose phosphate pathway: 14, 13
- Valine, leucine and isoleucine degradation: 14, 15
- Phenylalanine, tyrosine and tryptophan biosynthesis: 14, 15
- Arginine and proline metabolism: 14, 14
- Phosphatidyl inositol mannoside biosynthesis: 14, 6
- Terpenoid backbone biosynthesis: 13, 14
- Glycerophospholipid metabolism: 13, 39
- Citrate cycle (TCA cycle): 13, 28
- Riboflavin metabolism: 11, 8
- Pantothenate and CoA biosynthesis: 10, 12
- Mycobactin biosynthesis: 10, 12
- Lysine biosynthesis: 10, 10
- Histidine metabolism: 9, 10
- Menaquinone biosynthesis: 8, 6
- Glyoxylate and dicarboxylate metabolism: 8, 7
- Valine, leucine and isoleucine biosynthesis: 8, 9
- Arabinogalactan biosynthesis: 7, 10
- Peptidoglycan and lipopolysaccharide biosynthesis: 7, 8
- Nitrogen metabolism: 6, 9
- Sulfur metabolism: 6, 5
- Amino sugar and nucleotide sugar metabolism: 6, 4
- Tyrosine metabolism: 5, 2
- Pyruvate metabolism: 5, 5
- Mycothiol biosynthesis: 5, 4
- Peptidoglycan biosynthesis: 5, 4
- Galactose metabolism: 5, 7
- Fructose and mannose metabolism: 4, 4
- p-HBAD biosynthesis: 4, 4
- Polyketide sugar unit biosynthesis: 4, 6
- Pyridoxine metabolism: 4, 3
- Sulfolipid biosynthesis: 4, 6
- Inositol phosphate metabolism: 3, 5
- L-alpha-aminoadipic acid (L-AAA) biosynthesis: 3, 2
- Spermidine biosynthesis: 3, 2
- Glycerolipid metabolism: 3, 4
- Biomass and Maintenance: 3, 0
- Carbon metabolism: 3, 6
- Respiratory chain: 3, 25
- Quinolinate biosynthesis: 3, 2
- Glutathione metabolism: 3, 3
- Fatty acid biosynthesis: 3, 20
- Ubiquinone and other terpenoid-quinone biosynthesis: 3, 1
- Pentose and glucuronate interconversions: 3, 3
- Propanoate metabolism: 3, 2
- Methylcitrate cycle: 2, 4
- Butanoate metabolism: 2, 2
- Lipoate biosynthesis: 2, 2
- Glyoxal pathway: 2, 3
- Porphyrin and chlorophyll metabolism: 2, 2
- Phosphate metabolism: 2, 2
- Arabinogalactan peptidoglycan biosynthesis: 2, 1
- Peroxide metabolism: 1, 1
- Lipoamide metabolism: 1, 1
- Phenylalanine metabolism: 1, 2
- respiratory chain: 1, 2
- Glycerol metabolism: 1, 2
- Benzoate degradation: 1, 1

Biomass reaction Biomass growth in vitro: 57.03 ATP + 57 Water + 0.0159 Coenzyme A + 0.1625 L-Glutamate + 0.1483 L-Leucine + 0.1373 L-Valine + 0.0642 L-Isoleucine + 0.0183 NAD+ + 0.0164 NADP+ + 0.0308 L-Tyrosine + 0.0351 L-Asparagine + 0.2184 L-Alanine + 0.158 Glycine + 0.0892 L-Serine + 0.1384 L-Glutamine + 0.0924 L-Proline + 0.1148 L-Arginine + 0.0317 L-Lysine + 0.0886 L-Aspartate + 0.0155 L-Cysteine + 0.001 Fe2+ + 0.025 Glycerol + 0.0343 L-Histidine + 0.0285 L-Methionine + 0.0429 L-Phenylalanine + 0.0971 Triacylglycerol + 0.0917 L-Threonine + 0.0218 L-Tryptophan + 0.0807 Ribose + 0.001 Fe3+ + 0.0168 CTP + 0.001 Reduced ferredoxin + 0.001 Oxidized ferredoxin + 0.3715 Amylose monomer + 0.2767 D-Mannose + 0.3715 D-glucan monomer + 0.0417 S-Adenosyl-L-methionine + 0.0012 Spermidine + 0.0168 GTP + 0.0155 FAD + 0.0194 dCTP + 0.0088 UTP + 0.0102 dTTP + 0.001 Tetrahydrofolate + 0.0194 dGTP + 0.0102 dATP + 0.001 Guanosine 3-diphosphate 5-triphosphate + 0.001 Siroheme + 0.0019 acyl phosphatidylinositol mannoside di-mannose + 0.0033 di-acyl phosphatidylinositol mannoside di-mannose + 0.0001 GDP-mannose + 0.0033 acyl phosphatidylinositol mannoside hexa-mannose + 0.0033 di-acyl phosphatidylinositol mannoside hexa-mannose + 0.0033 acyl phosphatidylinositol mannoside mannose + 0.0379 GDP-L-fucose + 0.0179 Mycothiol + 0.0402 C78-alpha-mycolate-PP + 0.0142 Menaquinone + 0.0012 Dihydrolipoamide + 0.0001 PENTA-METHYL-TRICONTANOYL-COA + 0.0049 Phosphatidylethanolamine + 0.0124 Cardiolipin + 0.0012 S-Methyl-5-thio-D-ribose 1-phosphate + 0.001 Heme O + 0.001 Heme A + 0.001 Molybdopterin + 0.001 Thiamin diphosphate + 0.0023 arabinogalactan-peptidoglycan large cell wall complex + 0.0529 arabinofuranose-decaprenylphosphate + 0.0628 UDP-N-acetylmuramate => 57 ADP + 57 Orthophosphate + 0.0417 S-Adenosyl-L-homocysteine

Biomass reaction Biomass growth: 57.03 ATP + 57 Water + 0.0132 Coenzyme A + 0.1625 L-Glutamate + 0.1483 L-Leucine + 0.1373 L-Valine + 0.0642 L-Isoleucine + 0.0152 NAD+ + 0.0136 NADP+ + 0.0308 L-Tyrosine + 0.0351 L-Asparagine + 0.2184 L-Alanine + 0.158 Glycine + 0.0892 L-Serine + 0.1384 L-Glutamine + 0.0924 L-Proline + 0.1148 L-Arginine + 0.0317 L-Lysine + 0.0886 L-Aspartate + 0.0155 L-Cysteine + 0.0008 Fe2+ + 0.0184 Glycerol + 0.0343 L-Histidine + 0.0285 L-Methionine + 0.0429 L-Phenylalanine + 0.0713 Triacylglycerol + 0.0917 L-Threonine + 0.0183 alpha,alpha-Trehalose 6-phosphate + 0.0218 L-Tryptophan + 0.0511 Ribose + 0.4661 D-Glucose + 0.0003 Mycobactin with malonyl group + 0.0003 Mycobactin with octadecenoyl group + 0.0003 Mycobactin with octadecanoyl group + 0.0008 Fe3+ + 0.0168 CTP + 0.0008 Reduced ferredoxin + 0.0008 Oxidized ferredoxin + 0.0064 hydroxyphthioceranoyl-CoA + 0.0064 sulfolipid-1 + 0.2352 Amylose monomer + 0.1752 D-Mannose + 0.2352 D-glucan monomer + 0.0347 S-Adenosyl-L-methionine + 0.0035 Spermidine + 0.0222 FMN + 0.0168 GTP + 0.0129 FAD + 0.0194 dCTP + 0.0088 UTP + 0.0102 dTTP + 0.0008 Tetrahydrofolate + 0.0194 dGTP + 0.0102 dATP + 0.0008 Guanosine 3-diphosphate 5-triphosphate + 0.0008 Siroheme + 0.0014 acyl phosphatidylinositol mannoside di-mannose + 0.0024 di-acyl phosphatidylinositol mannoside di-mannose + 0.0001 GDP-mannose + 0.0024 acyl phosphatidylinositol mannoside hexa-mannose + 0.0024 di-acyl phosphatidylinositol mannoside hexa-mannose + 0.0024 acyl phosphatidylinositol mannoside mannose + 0.024 GDP-L-fucose + 0.0131 Mycothiol + 0.0295 alpha,alpha-Trehalose 6-mycolate + 0.0256 D-Mannosyl-1-phosphoundecaprenol + 0.0295 C78-alpha-mycolate-PP + 0.0118 Menaquinone + 0.001 Dihydrolipoamide + 0.0001 PENTA-METHYL-TRICONTANOYL-COA + 0.0001 Mycolipanoate + 0.0004 Mycolipenoate + 0.0002 Mycolipdienoate + 0.0036 Phosphatidylethanolamine + 0.0091 Cardiolipin + 0.0008 phthiodiocerol dimycocerosate DIMA membrane associated + 0.0008 phthiodiolone dimycocerosate DIMB membrane associated + 0.003 Phenol-phthiodiocerol dimycocerosate PHDIMA membrane associated + 0.003 Phenol-phthiodiolone dimycocerosate PHDIMB membrane associated + 0.0035 S-Methyl-5-thio-D-ribose 1-phosphate + 0.0008 Heme O + 0.0008 Heme A + 0.0008 Molybdopterin + 0.0008 Thiamin diphosphate + 0.0017 arabinogalactan-peptidoglycan large cell wall complex + 0.0388 arabinofuranose-decaprenylphosphate + 0.0397 UDP-N-acetylmuramate => 57 ADP + 57 Orthophosphate + 0.0347 S-Adenosyl-L-homocysteine